One subsystem of Universal-model-MNXref-balanced (pwendering/COMMIT), a genome-scale metabolic model of an organism or community that the file does not name: 4507 reactions (part 10 of 18).
The model file names no subsystems; reactions are grouped by the subsystem or pathway that their identifiers have in BiGG, VMH, KEGG or MetaCyc, so a group may be only a fragment of its pathway.

2021. MNXR99078_e
   beta-D-fructose 6-phosphate [cytosol] + phosphate [extracellular space] <=> phosphate [cytosol] + beta-D-fructose 6-phosphate [extracellular space]

2022. MNXR99079_e
   beta-D-fructose 6-phosphate [cytosol] + 2 phosphate [extracellular space] <=> 2 phosphate [cytosol] + beta-D-fructose 6-phosphate [extracellular space]

2023. MNXR99499_e
   CO2 [cytosol] + ubiquinol-6 [extracellular space] <=> H(+) [cytosol] + formate [cytosol] + ubiquinone-6 [extracellular space]

2024. MNXR142894_e
   Lepidimoide [cytosol] <=> Lepidimoide [extracellular space]

2025. MNXR99123_e
   H(+) [cytosol] + butanoyl-CoA [cytosol] + ADP [cytosol] + phosphate [cytosol] <=> H2O [cytosol] + ATP [cytosol] + butanoyl-CoA [extracellular space]

2026. MNXR99124_e
   butanoyl-CoA [cytosol] <=> butanoyl-CoA [extracellular space]

2027. MNXR103102_e
   propanoyl-CoA [cytosol] <=> propanoyl-CoA [extracellular space]

2028. MNXR106312_e
   H(+) [cytosol] + ADP [cytosol] + phosphate [cytosol] + propanoyl-CoA [extracellular space] <=> H2O [cytosol] + ATP [cytosol] + propanoyl-CoA [cytosol]

2029. MNXR96401_e
   Arachdcrn [cytosol] <=> Arachdcrn [extracellular space]

2030. MNXR101106_e
   Lnlccrn [cytosol] <=> Lnlccrn [extracellular space]

2031. MNXR96390_e
   Hdcecrn [cytosol] <=> Hdcecrn [extracellular space]

2032. MNXR96902_e
   H(+) [cytosol] + (S)-carnitine [cytosol] + ADP [cytosol] + phosphate [cytosol] <=> H2O [cytosol] + ATP [cytosol] + (S)-carnitine [extracellular space]

2033. MNXR96903_e
   H(+) [cytosol] + (S)-carnitine [cytosol] <=> H(+) [extracellular space] + (S)-carnitine [extracellular space]

2034. MNXR96904_e
   (S)-carnitine [cytosol] <=> (S)-carnitine [extracellular space]

2035. MNXR100052_e
   H(+) [cytosol] + 4-(trimethylamino)butanoate [cytosol] + ADP [cytosol] + phosphate [cytosol] <=> H2O [cytosol] + ATP [cytosol] + 4-(trimethylamino)butanoate [extracellular space]

2036. MNXR100053_e
   4-(trimethylamino)butanoate [cytosol] <=> 4-(trimethylamino)butanoate [extracellular space]

2037. MNXR102418_e
   Pcrn [cytosol] <=> Pcrn [extracellular space]

2038. MNXR123121_e
   H(+) [cytosol] + inosine [extracellular space] <=> inosine [cytosol] + H(+) [extracellular space]

2039. MNXR97037_e
   4 H(+) [cytosol] + 2 menaquinol-7 [cytosol] + O2 [cytosol] <=> 2 menaquinone-7 [cytosol] + 2 H2O [cytosol] + 4 H(+) [extracellular space]

2040. MNXR97038_e
   8 H(+) [cytosol] + 2 menaquinol-7 [cytosol] + O2 [cytosol] <=> 2 menaquinone-7 [cytosol] + 2 H2O [cytosol] + 8 H(+) [extracellular space]

2041. MNXR104631_e
   3 H(+) [cytosol] + menaquinol-7 [cytosol] + FAD [cytosol] <=> menaquinone-7 [cytosol] + FADH2 [cytosol] + 2 H(+) [extracellular space]

2042. MNXR137148_e
   menaquinone-7 [cytosol] <=> menaquinone-7 [extracellular space]

2043. MNXR125722_e
   nitrate [cytosol] + H(+) [extracellular space] + ADP [extracellular space] + phosphate [extracellular space] <=> H2O [extracellular space] + nitrate [extracellular space] + ATP [extracellular space]

2044. MNXR100494_e
   hydrogen sulfide [cytosol] <=> hydrogen sulfide [extracellular space]

2045. MNXR104724_e
   (2R,3R)-tartrate [cytosol] <=> (2R,3R)-tartrate [extracellular space]

2046. MNXR137104_e
   2 H(+) [cytosol] + (2R,3R)-tartrate [cytosol] <=> 2 H(+) [extracellular space] + (2R,3R)-tartrate [extracellular space]

2047. MNXR104722_e
   (S,S)-tartrate [cytosol] <=> (S,S)-tartrate [extracellular space]

2048. MNXR104725_e
   3 H(+) [cytosol] + (S,S)-tartrate [cytosol] <=> 3 H(+) [extracellular space] + (S,S)-tartrate [extracellular space]

2049. MNXR97534_e
   dimethyl sulfide [cytosol] <=> dimethyl sulfide [extracellular space]

2050. MNXR134803_e
   H2O [cytosol] + ATP [cytosol] + nickel atom [extracellular space] <=> H(+) [cytosol] + nickel atom [cytosol] + ADP [cytosol] + phosphate [cytosol]

2051. MNXR135900_e
   nickel atom [cytosol] + H2O [cytosol] + ATP [cytosol] <=> H(+) [cytosol] + ADP [cytosol] + phosphate [cytosol] + nickel atom [extracellular space]

2052. MNXR135901_e
   H(+) [cytosol] + nickel atom [extracellular space] <=> nickel atom [cytosol] + H(+) [extracellular space]

2053. MNXR135902_e
   nickel atom [cytosol] <=> nickel atom [extracellular space]

2054. MNXR101669_e
   H(+) [cytosol] + Mn(2+) [extracellular space] <=> Mn(2+) [cytosol] + H(+) [extracellular space]

2055. MNXR101670_e
   Mn(2+) [cytosol] <=> Mn(2+) [extracellular space]

2056. MNXR101680_e
   H(+) [cytosol] + Mn(2+) [cytosol] + ADP [cytosol] + phosphate [cytosol] <=> H2O [cytosol] + ATP [cytosol] + Mn(2+) [extracellular space]

2057. MNXR101681_e
   H(+) [cytosol] + Mn(2+) [cytosol] <=> H(+) [extracellular space] + Mn(2+) [extracellular space]

2058. MNXR125914_e
   Mn(2+) [cytosol] + H(+) [extracellular space] + ADP [extracellular space] + phosphate [extracellular space] <=> H2O [extracellular space] + Mn(2+) [extracellular space] + ATP [extracellular space]

2059. MNXR94820_e
   2-oxoadipate [cytosol] <=> 2-oxoadipate [extracellular space]

2060. MNXR106331_e
   L-2-aminoadipate [cytosol] + (S)-2-amino-6-oxohexanoate [extracellular space] <=> (S)-2-amino-6-oxohexanoate [cytosol] + L-2-aminoadipate [extracellular space]

2061. MNXR100209_e
   H(+) [cytosol] + D-gluconate [cytosol] <=> H(+) [extracellular space] + D-gluconate [extracellular space]

2062. MNXR100210_e
   D-gluconate [cytosol] <=> D-gluconate [extracellular space]

2063. MNXR94793_e
   2-dehydropantoate [cytosol] <=> 2-dehydropantoate [extracellular space]

2064. MNXR94804_e
   H(+) [cytosol] + salicyl alcohol [cytosol] <=> H(+) [extracellular space] + salicyl alcohol [extracellular space]

2065. MNXR124044_e
   salicyl alcohol [cytosol] <=> salicyl alcohol [extracellular space]

2066. MNXR94807_e
   2-methylbut-2-enoyl-CoA [cytosol] <=> 2-methylbut-2-enoyl-CoA [extracellular space]

2067. MNXR94808_e
   2-methylbutyl acetate [cytosol] <=> 2-methylbutyl acetate [extracellular space]

2068. MNXR94809_e
   2-methylbutanal [cytosol] <=> 2-methylbutanal [extracellular space]

2069. MNXR94810_e
   2-methylbutan-1-ol [cytosol] <=> 2-methylbutan-1-ol [extracellular space]

2070. MNXR94811_e
   (2S,3S)-2-methylcitrate [cytosol] <=> (2S,3S)-2-methylcitrate [extracellular space]

2071. MNXR94812_e
   2-methylpropanal [cytosol] <=> 2-methylpropanal [extracellular space]

2072. MNXR94816_e
   2-Octaprenyl-6-hydroxyphenol (5 repeating units) [cytosol] <=> 2-Octaprenyl-6-hydroxyphenol (5 repeating units) [extracellular space]

2073. MNXR94817_e
   2-Octaprenyl-6-methoxyphenol (5 repeating units) [cytosol] <=> 2-Octaprenyl-6-methoxyphenol (5 repeating units) [extracellular space]

2074. MNXR94822_e
   H(+) [cytosol] + 2-phosphoglycolate [cytosol] <=> H(+) [extracellular space] + 2-phosphoglycolate [extracellular space]

2075. MNXR94823_e
   2-phosphoglycolate [cytosol] <=> 2-phosphoglycolate [extracellular space]

2076. MNXR94824_e
   H(+) [cytosol] + 2-phospho-D-glycerate [cytosol] <=> H(+) [extracellular space] + 2-phospho-D-glycerate [extracellular space]

2077. MNXR94825_e
   2-phospho-D-glycerate [cytosol] + phosphate [extracellular space] <=> phosphate [cytosol] + 2-phospho-D-glycerate [extracellular space]

2078. MNXR94826_e
   2-phospho-D-glycerate [cytosol] <=> 2-phospho-D-glycerate [extracellular space]

2079. MNXR94828_e
   2-phenylethanol [cytosol] <=> 2-phenylethanol [extracellular space]

2080. MNXR94832_e
   trans-caffeate [cytosol] <=> trans-caffeate [extracellular space]

2081. MNXR136967_e
   H(+) [cytosol] + trans-caffeate [cytosol] <=> H(+) [extracellular space] + trans-caffeate [extracellular space]

2082. MNXR94834_e
   3,4-dihydroxyphenylethyleneglycol [cytosol] <=> 3,4-dihydroxyphenylethyleneglycol [extracellular space]

2083. MNXR94845_e
   H(+) [cytosol] + 3-(4-hydroxyphenyl)pyruvate [cytosol] <=> H(+) [extracellular space] + 3-(4-hydroxyphenyl)pyruvate [extracellular space]

2084. MNXR94846_e
   3-(4-hydroxyphenyl)pyruvate [cytosol] <=> 3-(4-hydroxyphenyl)pyruvate [extracellular space]

2085. MNXR94848_e
   3,4-dihydroxyphenylacetaldehyde [cytosol] <=> 3,4-dihydroxyphenylacetaldehyde [extracellular space]

2086. MNXR94852_e
   3aib D [cytosol] <=> 3aib D [extracellular space]

2087. MNXR94853_e
   (R)-3-aminoisobutyric acid zwitterion [cytosol] <=> (R)-3-aminoisobutyric acid zwitterion [extracellular space]

2088. MNXR94855_e
   H(+) [cytosol] + 3-aminobutanoic acid [cytosol] <=> H(+) [extracellular space] + 3-aminobutanoic acid [extracellular space]

2089. MNXR142843_e
   3-aminobutanoic acid [cytosol] <=> 3-aminobutanoic acid [extracellular space]

2090. MNXR94856_e
   H(+) [cytosol] + 3'-AMP [cytosol] <=> H(+) [extracellular space] + 3'-AMP [extracellular space]

2091. MNXR94857_e
   3'-AMP [cytosol] <=> 3'-AMP [extracellular space]

2092. MNXR94858_e
   (2S)-2-isopropylmalate [cytosol] <=> (2S)-2-isopropylmalate [extracellular space]

2093. MNXR94859_e
   (2S)-2-isopropyl-3-oxosuccinate [cytosol] <=> (2S)-2-isopropyl-3-oxosuccinate [extracellular space]

2094. MNXR94860_e
   H(+) [cytosol] + 3'-CMP [cytosol] <=> H(+) [extracellular space] + 3'-CMP [extracellular space]

2095. MNXR94861_e
   3'-CMP [cytosol] <=> 3'-CMP [extracellular space]

2096. MNXR94863_e
   3,4-dihydroxy-5-all-trans-hexaprenylbenzoate [cytosol] <=> 3,4-dihydroxy-5-all-trans-hexaprenylbenzoate [extracellular space]

2097. MNXR94867_e
   H(+) [cytosol] + 3'-GMP [cytosol] <=> H(+) [extracellular space] + 3'-GMP [extracellular space]

2098. MNXR94868_e
   3'-GMP [cytosol] <=> 3'-GMP [extracellular space]

2099. MNXR94892_e
   (R)-3-Hydroxybutyryl-CoA [cytosol] <=> (R)-3-Hydroxybutyryl-CoA [extracellular space]

2100. MNXR94898_e
   H(+) [cytosol] + 3-hydroxyphenylacetate [cytosol] <=> H(+) [extracellular space] + 3-hydroxyphenylacetate [extracellular space]

2101. MNXR94986_e
   3-hydroxyphenylacetate [cytosol] <=> 3-hydroxyphenylacetate [extracellular space]

2102. MNXR94904_e
   3-hydroxypropanoate [cytosol] <=> 3-hydroxypropanoate [extracellular space]

2103. MNXR94905_e
   H(+) [cytosol] + 3-hydroxypropanoate [cytosol] <=> H(+) [extracellular space] + 3-hydroxypropanoate [extracellular space]

2104. MNXR94916_e
   H(+) [cytosol] + isovalerate [cytosol] <=> H(+) [extracellular space] + isovalerate [extracellular space]

2105. MNXR94918_e
   isovalerate [cytosol] <=> isovalerate [extracellular space]

2106. MNXR99202_e
   H(+) [cytosol] + diphosphate [cytosol] + AMP [cytosol] + 3-methylbutanoyl-CoA [cytosol] <=> CoA [cytosol] + ATP [cytosol] + H(+) [extracellular space] + isovalerate [extracellular space]

2107. MNXR94920_e
   3mlda [cytosol] <=> 3mlda [extracellular space]

2108. MNXR94923_e
   H(+) [cytosol] + 3-methyl-2-oxobutanoate [cytosol] <=> H(+) [extracellular space] + 3-methyl-2-oxobutanoate [extracellular space]

2109. MNXR94924_e
   3-methyl-2-oxobutanoate [cytosol] <=> 3-methyl-2-oxobutanoate [extracellular space]

2110. MNXR94926_e
   (S)-3-methyl-2-oxopentanoate [cytosol] <=> (S)-3-methyl-2-oxopentanoate [extracellular space]

2111. MNXR94927_e
   H(+) [cytosol] + (S)-3-methyl-2-oxopentanoate [cytosol] <=> H(+) [extracellular space] + (S)-3-methyl-2-oxopentanoate [extracellular space]

2112. MNXR94966_e
   4-hydroxy-3-all-trans-hexaprenylbenzoate [cytosol] <=> 4-hydroxy-3-all-trans-hexaprenylbenzoate [extracellular space]

2113. MNXR94968_e
   3-oxoadipate [cytosol] <=> 3-oxoadipate [extracellular space]

2114. MNXR94969_e
   H(+) [cytosol] + 3-oxoadipate [cytosol] <=> H(+) [extracellular space] + 3-oxoadipate [extracellular space]

2115. MNXR94970_e
   H(+) [cytosol] + ADP [cytosol] + phosphate [cytosol] + L-alanine-D-glutamate-meso-2,6-diaminoheptanedioate [cytosol] <=> H2O [cytosol] + ATP [cytosol] + L-alanine-D-glutamate-meso-2,6-diaminoheptanedioate [extracellular space]

2116. MNXR94971_e
   L-alanine-D-glutamate-meso-2,6-diaminoheptanedioate [cytosol] <=> L-alanine-D-glutamate-meso-2,6-diaminoheptanedioate [extracellular space]

2117. MNXR94972_e
   3-phospho-D-glycerate [cytosol] + phosphate [extracellular space] <=> phosphate [cytosol] + 3-phospho-D-glycerate [extracellular space]

2118. MNXR94973_e
   H(+) [cytosol] + 3-phospho-D-glycerate [cytosol] <=> H(+) [extracellular space] + 3-phospho-D-glycerate [extracellular space]

2119. MNXR94974_e
   3-phospho-D-glycerate [cytosol] <=> 3-phospho-D-glycerate [extracellular space]

2120. MNXR94982_e
   H(+) [cytosol] + 3'-UMP [cytosol] <=> H(+) [extracellular space] + 3'-UMP [extracellular space]

2121. MNXR94983_e
   3'-UMP [cytosol] <=> 3'-UMP [extracellular space]

2122. MNXR94984_e
   H(+) [cytosol] + 3,4-dihydroxybenzoate [cytosol] <=> H(+) [extracellular space] + 3,4-dihydroxybenzoate [extracellular space]

2123. MNXR94985_e
   3,4-dihydroxybenzoate [cytosol] <=> 3,4-dihydroxybenzoate [extracellular space]

2124. MNXR94995_e
   4-aminobenzoate [cytosol] <=> 4-aminobenzoate [extracellular space]

2125. MNXR94996_e
   H(+) [cytosol] + 4-aminobenzoate [cytosol] <=> H(+) [extracellular space] + 4-aminobenzoate [extracellular space]

2126. MNXR95001_e
   4-hydroxy-2-oxoglutarate [cytosol] <=> 4-hydroxy-2-oxoglutarate [extracellular space]

2127. MNXR95007_e
   p-hydroxybenzyl alcohol [cytosol] <=> p-hydroxybenzyl alcohol [extracellular space]

2128. MNXR95014_e
   4hdebrisoquine [cytosol] <=> 4hdebrisoquine [extracellular space]

2129. MNXR95017_e
   (4-hydroxyphenyl)acetaldehyde [cytosol] <=> (4-hydroxyphenyl)acetaldehyde [extracellular space]

2130. MNXR95020_e
   H(+) [cytosol] + 4-hydroxyphenyl acetate [cytosol] <=> H(+) [extracellular space] + 4-hydroxyphenyl acetate [extracellular space]

2131. MNXR95054_e
   4-hydroxyphenyl acetate [cytosol] <=> 4-hydroxyphenyl acetate [extracellular space]

2132. MNXR95025_e
   4-hydroxy-L-threonine [cytosol] <=> 4-hydroxy-L-threonine [extracellular space]

2133. MNXR95026_e
   H(+) [cytosol] + 4-hydroxy-L-threonine [cytosol] <=> H(+) [extracellular space] + 4-hydroxy-L-threonine [extracellular space]

2134. MNXR95034_e
   H(+) [cytosol] + 4-methyl-2-oxopentanoate [cytosol] <=> H(+) [extracellular space] + 4-methyl-2-oxopentanoate [extracellular space]

2135. MNXR95035_e
   4-methyl-2-oxopentanoate [cytosol] <=> 4-methyl-2-oxopentanoate [extracellular space]

2136. MNXR95036_e
   4mptnl [cytosol] <=> 4mptnl [extracellular space]

2137. MNXR95037_e
   4mtolbutamide [cytosol] <=> 4mtolbutamide [extracellular space]

2138. MNXR95041_e
   4nphsf [cytosol] <=> 4nphsf [extracellular space]

2139. MNXR95043_e
   4nph [cytosol] <=> 4nph [extracellular space]

2140. MNXR95050_e
   H(+) [cytosol] + L-alanine-D-glutamate-meso-2,6-diaminoheptanedioate-D-alanine [cytosol] + ADP [cytosol] + phosphate [cytosol] <=> H2O [cytosol] + ATP [cytosol] + L-alanine-D-glutamate-meso-2,6-diaminoheptanedioate-D-alanine [extracellular space]

2141. MNXR95051_e
   L-alanine-D-glutamate-meso-2,6-diaminoheptanedioate-D-alanine [cytosol] <=> L-alanine-D-glutamate-meso-2,6-diaminoheptanedioate-D-alanine [extracellular space]

2142. MNXR95053_e
   4pyrdx [cytosol] + H2O [cytosol] + ATP [cytosol] <=> H(+) [cytosol] + ADP [cytosol] + phosphate [cytosol] + 4pyrdx [extracellular space]

2143. MNXR142847_e
   4pyrdx [cytosol] <=> 4pyrdx [extracellular space]

2144. MNXR95059_e
   5adtststerones [cytosol] <=> 5adtststerones [extracellular space]

2145. MNXR95060_e
   5adtststerone [cytosol] <=> 5adtststerone [extracellular space]

2146. MNXR95061_e
   H(+) [cytosol] + 5-aminolevulinate [cytosol] <=> H(+) [extracellular space] + 5-aminolevulinate [extracellular space]

2147. MNXR95062_e
   5-aminolevulinate [cytosol] <=> 5-aminolevulinate [extracellular space]

2148. MNXR95066_e
   H(+) [cytosol] + 5-dehydro-D-gluconate [cytosol] <=> H(+) [extracellular space] + 5-dehydro-D-gluconate [extracellular space]

2149. MNXR95067_e
   5-dehydro-D-gluconate [cytosol] <=> 5-dehydro-D-gluconate [extracellular space]

2150. MNXR95068_e
   5dhf [cytosol] <=> 5dhf [extracellular space]

2151. MNXR95072_e
   5-fluorouracil [cytosol] <=> 5-fluorouracil [extracellular space]

2152. MNXR95073_e
   H(+) [cytosol] + 5-formyltetrahydrofolate [cytosol] <=> H(+) [extracellular space] + 5-formyltetrahydrofolate [extracellular space]

2153. MNXR95074_e
   5-formyltetrahydrofolate [cytosol] + H2O [extracellular space] <=> H2O [cytosol] + 5-formyltetrahydrofolate [extracellular space]

2154. MNXR95079_e
   5homeprazole [cytosol] <=> 5homeprazole [extracellular space]

2155. MNXR95084_e
   3 5htrp [cytosol] + 2 H2O [cytosol] + 2 ATP [cytosol] <=> 2 H(+) [cytosol] + 2 ADP [cytosol] + 2 phosphate [cytosol] + 3 5htrp [extracellular space]

2156. MNXR142848_e
   5htrp [cytosol] <=> 5htrp [extracellular space]

2157. MNXR95087_e
   S-methyl-5'-thioadenosine [cytosol] <=> S-methyl-5'-thioadenosine [extracellular space]

2158. MNXR95088_e
   (6S)-5-methyl-5,6,7,8-tetrahydrofolate [cytosol] <=> (6S)-5-methyl-5,6,7,8-tetrahydrofolate [extracellular space]

2159. MNXR95090_e
   H(+) [cytosol] + S-methyl-5-thio-D-ribose [cytosol] <=> H(+) [extracellular space] + S-methyl-5-thio-D-ribose [extracellular space]

2160. MNXR95091_e
   S-methyl-5-thio-D-ribose [cytosol] <=> S-methyl-5-thio-D-ribose [extracellular space]

2161. MNXR95093_e
   5thf [cytosol] <=> 5thf [extracellular space]

2162. MNXR95094_e
   6-aminopenicillanate [cytosol] <=> 6-aminopenicillanate [extracellular space]

2163. MNXR95096_e
   6dhf [cytosol] <=> 6dhf [extracellular space]

2164. MNXR95098_e
   6htststerone [cytosol] <=> 6htststerone [extracellular space]

2165. MNXR95100_e
   purine-6-thiol [cytosol] <=> purine-6-thiol [extracellular space]

2166. MNXR95102_e
   H(+) [cytosol] + 6-phospho-D-gluconate [cytosol] <=> H(+) [extracellular space] + 6-phospho-D-gluconate [extracellular space]

2167. MNXR142850_e
   6-phospho-D-gluconate [cytosol] <=> 6-phospho-D-gluconate [extracellular space]

2168. MNXR95103_e
   6-phospho-D-glucono-1,5-lactone [cytosol] <=> 6-phospho-D-glucono-1,5-lactone [extracellular space]

2169. MNXR95105_e
   6thf [cytosol] <=> 6thf [extracellular space]

2170. MNXR95108_e
   7dhchsterol [cytosol] <=> 7dhchsterol [extracellular space]

2171. MNXR95109_e
   7dhf [cytosol] <=> 7dhf [extracellular space]

2172. MNXR95112_e
   7thf [cytosol] <=> 7thf [extracellular space]

2173. MNXR95113_e
   H(+) [cytosol] + 8-amino-7-oxononanoate [cytosol] <=> H(+) [extracellular space] + 8-amino-7-oxononanoate [extracellular space]

2174. MNXR142851_e
   8-amino-7-oxononanoate [cytosol] <=> 8-amino-7-oxononanoate [extracellular space]

2175. MNXR95150_e
   aminoacetone [cytosol] <=> aminoacetone [extracellular space]

2176. MNXR95164_e
   acrylamide [cytosol] <=> acrylamide [extracellular space]

2177. MNXR95189_e
   H(+) [cytosol] + D-arabinitol [cytosol] <=> H(+) [extracellular space] + D-arabinitol [extracellular space]

2178. MNXR142913_e
   D-arabinitol [cytosol] <=> D-arabinitol [extracellular space]

2179. MNXR95190_e
   L-arabinitol [cytosol] <=> L-arabinitol [extracellular space]

2180. MNXR137131_e
   H(+) [cytosol] + L-arabinitol [cytosol] <=> H(+) [extracellular space] + L-arabinitol [extracellular space]

2181. MNXR95212_e
   acetaldehyde [cytosol] <=> acetaldehyde [extracellular space]

2182. MNXR95214_e
   alpha-carotene [cytosol] <=> alpha-carotene [extracellular space]

2183. MNXR95229_e
   an acetyl ester [cytosol] <=> an acetyl ester [extracellular space]

2184. MNXR95230_e
   H(+) [cytosol] + acetone [cytosol] <=> H(+) [extracellular space] + acetone [extracellular space]

2185. MNXR142914_e
   acetone [cytosol] <=> acetone [extracellular space]

2186. MNXR95231_e
   Acgagbside hs [cytosol] <=> Acgagbside hs [extracellular space]

2187. MNXR95232_e
   Alpha GalNAc globoside [cytosol] <=> Alpha GalNAc globoside [extracellular space]

2188. MNXR95234_e
   N-acetyl-alpha-D-galactosamine 1-phosphate [cytosol] <=> N-acetyl-alpha-D-galactosamine 1-phosphate [extracellular space]

2189. MNXR95237_e
   Acgalfucgalacgalfuc12gal14acglcgalgluside hs [cytosol] <=> Acgalfucgalacgalfuc12gal14acglcgalgluside hs [extracellular space]

2190. MNXR95238_e
   alpha-GalNAc-(1->3)-[alpha-Fuc-(1->2)]-beta-Gal-(1->3)-alpha-GalNAc-(1->3)-[alpha-Fuc-(1->2)]-beta-Gal-(1->4)-beta-GlcNAc-(1->3)-beta-Gal-(1->4)-beta-Glc-(1->1')-Cer [cytosol] <=> alpha-GalNAc-(1->3)-[alpha-Fuc-(1->2)]-beta-Gal-(1->3)-alpha-GalNAc-(1->3)-[alpha-Fuc-(1->2)]-beta-Gal-(1->4)-beta-GlcNAc-(1->3)-beta-Gal-(1->4)-beta-Glc-(1->1')-Cer [extracellular space]

2191. MNXR95239_e
   Acgalfucgalacgalfucgalacglcgal14acglcgalgluside hs [cytosol] <=> Acgalfucgalacgalfucgalacglcgal14acglcgalgluside hs [extracellular space]

2192. MNXR95246_e
   2-acetamido-2-deoxy-D-glucopyranose 1-phosphate [cytosol] <=> 2-acetamido-2-deoxy-D-glucopyranose 1-phosphate [extracellular space]

2193. MNXR95252_e
   N-acetyl-D-glucosamine [cytosol] <=> N-acetyl-D-glucosamine [extracellular space]

2194. MNXR125344_e
   N-acetyl-D-glucosamine [cytosol] + aldehydo-D-glucuronic acid [cytosol] <=> N-acetyl-D-glucosamine [extracellular space] + aldehydo-D-glucuronic acid [extracellular space]

2195. MNXR126437_e
   N-acetyl-D-glucosamine [cytosol] + H2O [cytosol] + ATP [cytosol] <=> H(+) [cytosol] + ADP [cytosol] + phosphate [cytosol] + N-acetyl-D-glucosamine [extracellular space]

2196. MNXR126438_e
   N-acetyl-D-glucosamine [cytosol] + H2O [extracellular space] + ATP [extracellular space] <=> H(+) [extracellular space] + N-acetyl-D-glucosamine [extracellular space] + ADP [extracellular space] + phosphate [extracellular space]

2197. MNXR137137_e
   H(+) [cytosol] + N-acetyl-D-glucosamine [cytosol] <=> H(+) [extracellular space] + N-acetyl-D-glucosamine [extracellular space]

2198. MNXR123990_e
   H(+) [cytosol] + aldehydo-D-glucuronic acid [cytosol] <=> H(+) [extracellular space] + aldehydo-D-glucuronic acid [extracellular space]

2199. MNXR95254_e
   Acgbgbside hs [cytosol] <=> Acgbgbside hs [extracellular space]

2200. MNXR95255_e
   Beta GalNAc globoside [cytosol] <=> Beta GalNAc globoside [extracellular space]

2201. MNXR95279_e
   N-acetyl-D-muramate [cytosol] <=> N-acetyl-D-muramate [extracellular space]

2202. MNXR95280_e
   Acn13acngalgbside hs [cytosol] <=> Acn13acngalgbside hs [extracellular space]

2203. MNXR95281_e
   Sialyl (1,3) sialyl (2,6) galactosylgloboside [cytosol] <=> Sialyl (1,3) sialyl (2,6) galactosylgloboside [extracellular space]

2204. MNXR95282_e
   Acn23acngalgbside hs [cytosol] <=> Acn23acngalgbside hs [extracellular space]

2205. MNXR95283_e
   Sialyl (2,3) sialyl (2,6) galactosylgloboside [cytosol] <=> Sialyl (2,3) sialyl (2,6) galactosylgloboside [extracellular space]

2206. MNXR95284_e
   Acnacngal14acglcgalgluside hs [cytosol] <=> Acnacngal14acglcgalgluside hs [extracellular space]

2207. MNXR95286_e
   Acnacngalgbside hs [cytosol] <=> Acnacngalgbside hs [extracellular space]

2208. MNXR95287_e
   Disialyl galactosylgloboside [cytosol] <=> Disialyl galactosylgloboside [extracellular space]

2209. MNXR95291_e
   H(+) [cytosol] + N-acetylneuraminate [cytosol] <=> H(+) [extracellular space] + N-acetylneuraminate [extracellular space]

2210. MNXR95292_e
   N-acetylneuraminate [cytosol] <=> N-acetylneuraminate [extracellular space]

2211. MNXR95293_e
   Acngalacglcgal14acglcgalgluside hs [cytosol] <=> Acngalacglcgal14acglcgalgluside hs [extracellular space]

2212. MNXR95294_e
   alpha-Neu5Ac-(2->3)-beta-D-Gal-(1->4)-beta-D-GlcNAc-(1->3)-beta-D-Gal-(1->4)-beta-D-GlcNAc-(1->3)-beta-D-Gal-(1->4)-beta-D-Glc-(11')-Cer [cytosol] <=> alpha-Neu5Ac-(2->3)-beta-D-Gal-(1->4)-beta-D-GlcNAc-(1->3)-beta-D-Gal-(1->4)-beta-D-GlcNAc-(1->3)-beta-D-Gal-(1->4)-beta-D-Glc-(11')-Cer [extracellular space]

2213. MNXR95379_e
   4-Amino-4-deoxy-L-arabinose modified core oligosaccharide lipid A [cytosol] <=> 4-Amino-4-deoxy-L-arabinose modified core oligosaccharide lipid A [extracellular space]

2214. MNXR95381_e
   cis-aconitate [cytosol] <=> cis-aconitate [extracellular space]

2215. MNXR95416_e
   O-acetyl-L-serine [cytosol] <=> O-acetyl-L-serine [extracellular space]

2216. MNXR95428_e
   acetyl-cystine-bimane [cytosol] <=> acetyl-cystine-bimane [extracellular space]

2217. MNXR95445_e
   adenine [cytosol] <=> adenine [extracellular space]

2218. MNXR95446_e
   H(+) [cytosol] + adenine [cytosol] <=> H(+) [extracellular space] + adenine [extracellular space]

2219. MNXR95449_e
   Acyl-dihydroxyacetone phosphate [cytosol] <=> Acyl-dihydroxyacetone phosphate [extracellular space]

2220. MNXR95471_e
   H(+) [cytosol] + ADP [cytosol] + phosphate [cytosol] + MNXM90703 [cytosol] <=> H2O [cytosol] + ATP [cytosol] + MNXM90703 [extracellular space]

2221. MNXR96480_e
   MNXM90703 [cytosol] <=> MNXM90703 [extracellular space]

2222. MNXR95474_e
   Adipic acid; hexane-1,6-dioic acid [cytosol] <=> Adipic acid; hexane-1,6-dioic acid [extracellular space]

2223. MNXR95481_e
   ADP-D-ribose [cytosol] <=> ADP-D-ribose [extracellular space]

2224. MNXR95484_e
   ADP [cytosol] <=> ADP [extracellular space]

2225. MNXR95485_e
   Adrncoa [cytosol] <=> Adrncoa [extracellular space]

2226. MNXR95487_e
   Adrncrn [cytosol] <=> Adrncrn [extracellular space]

2227. MNXR95488_e
   3 Adrnl [cytosol] + 2 H2O [cytosol] + 2 ATP [cytosol] <=> 2 H(+) [cytosol] + 2 ADP [cytosol] + 2 phosphate [cytosol] + 3 Adrnl [extracellular space]

2228. MNXR95489_e
   Adrnl [cytosol] <=> Adrnl [extracellular space]

2229. MNXR95490_e
   Adrn [cytosol] <=> Adrn [extracellular space]

2230. MNXR95496_e
   acetamide [cytosol] <=> acetamide [extracellular space]

2231. MNXR137082_e
   H(+) [cytosol] + acetamide [cytosol] <=> H(+) [extracellular space] + acetamide [extracellular space]

2232. MNXR95545_e
   H(+) [cytosol] + N-Acetyl-D-glucosamine(anhydrous)N-Acetylmuramyl-tripeptide [cytosol] <=> H(+) [extracellular space] + N-Acetyl-D-glucosamine(anhydrous)N-Acetylmuramyl-tripeptide [extracellular space]

2233. MNXR95549_e
   H(+) [cytosol] + N-Acetyl-D-glucosamine(anhydrous)N-Acetylmuramyl-tetrapeptide [cytosol] <=> H(+) [extracellular space] + N-Acetyl-D-glucosamine(anhydrous)N-Acetylmuramyl-tetrapeptide [extracellular space]

2234. MNXR95555_e
   H(+) [cytosol] + N-Acetyl-D-glucosamine(anhydrous)N-Acetylmuramic acid [cytosol] <=> H(+) [extracellular space] + N-Acetyl-D-glucosamine(anhydrous)N-Acetylmuramic acid [extracellular space]

2235. MNXR95839_e
   N-Acetyl-D-glucosamine(anhydrous)N-Acetylmuramic acid [cytosol] <=> N-Acetyl-D-glucosamine(anhydrous)N-Acetylmuramic acid [extracellular space]

2236. MNXR95616_e
   1-O-alkylglycerone 3-phosphate [cytosol] <=> 1-O-alkylglycerone 3-phosphate [extracellular space]

2237. MNXR95617_e
   1-alkyldihydroxyacetone phosphate [cytosol] <=> 1-alkyldihydroxyacetone phosphate [extracellular space]

2238. MNXR95641_e
   5-amino-1-(5-phospho-D-ribosyl)imidazole-4-carboxamide [cytosol] <=> 5-amino-1-(5-phospho-D-ribosyl)imidazole-4-carboxamide [extracellular space]

2239. MNXR95648_e
   Aminoimidazole-riboside [cytosol] <=> Aminoimidazole-riboside [extracellular space]

2240. MNXR95649_e
   5-amino-1-(5-phospho-D-ribosyl)imidazole [cytosol] <=> 5-amino-1-(5-phospho-D-ribosyl)imidazole [extracellular space]

2241. MNXR95650_e
   1-O-alkyl-sn-glycero-3-phosphocholine [cytosol] <=> 1-O-alkyl-sn-glycero-3-phosphocholine [extracellular space]

2242. MNXR95651_e
   1-alkyl 2-lysoglycerol 3-phosphocholine [cytosol] <=> 1-alkyl 2-lysoglycerol 3-phosphocholine [extracellular space]

2243. MNXR95676_e
   H(+) [cytosol] + D-alanyl-D-alanine [cytosol] <=> H(+) [extracellular space] + D-alanyl-D-alanine [extracellular space]

2244. MNXR95677_e
   H(+) [cytosol] + D-alanyl-D-alanine [cytosol] + ADP [cytosol] + phosphate [cytosol] <=> H2O [cytosol] + ATP [cytosol] + D-alanyl-D-alanine [extracellular space]

2245. MNXR95679_e
   D-alanyl-D-alanine [cytosol] <=> D-alanyl-D-alanine [extracellular space]

2246. MNXR95684_e
   H(+) [cytosol] + (2S)-2-acetolactate [cytosol] <=> H(+) [extracellular space] + (2S)-2-acetolactate [extracellular space]

2247. MNXR142925_e
   (2S)-2-acetolactate [cytosol] <=> (2S)-2-acetolactate [extracellular space]

2248. MNXR95763_e
   Aldstrn [cytosol] <=> Aldstrn [extracellular space]

2249. MNXR95770_e
   H(+) [cytosol] + allantoin [cytosol] <=> H(+) [extracellular space] + allantoin [extracellular space]

2250. MNXR95771_e
   allantoin [cytosol] <=> allantoin [extracellular space]

2251. MNXR95772_e
   2 H(+) [cytosol] + allantoin [cytosol] <=> 2 H(+) [extracellular space] + allantoin [extracellular space]

2252. MNXR95773_e
   allantoate [cytosol] <=> allantoate [extracellular space]

2253. MNXR95808_e
   S-adenosyl 3-(methylthio)propylamine [cytosol] <=> S-adenosyl 3-(methylthio)propylamine [extracellular space]

2254. MNXR95809_e
   S-adenosyl-L-methionine [cytosol] <=> S-adenosyl-L-methionine [extracellular space]

2255. MNXR95810_e
   H(+) [cytosol] + S-adenosyl-L-methionine [cytosol] <=> H(+) [extracellular space] + S-adenosyl-L-methionine [extracellular space]

2256. MNXR95811_e
   S-adenosyl-L-methionine [cytosol] + S-adenosyl-L-homocysteine [extracellular space] <=> S-adenosyl-L-homocysteine [cytosol] + S-adenosyl-L-methionine [extracellular space]

2257. MNXR95626_e
   S-adenosyl-L-homocysteine [cytosol] <=> S-adenosyl-L-homocysteine [extracellular space]

2258. MNXR95830_e
   AMP [cytosol] <=> AMP [extracellular space]

2259. MNXR95831_e
   H(+) [cytosol] + AMP [cytosol] <=> H(+) [extracellular space] + AMP [extracellular space]

2260. MNXR95838_e
   Andrstrn [cytosol] <=> Andrstrn [extracellular space]

2261. MNXR95845_e
   anthranilate [cytosol] <=> anthranilate [extracellular space]

2262. MNXR95846_e
   Antimonite Sb [cytosol] <=> Antimonite Sb [extracellular space]

2263. MNXR95847_e
   Antipyrene [cytosol] <=> Antipyrene [extracellular space]

2264. MNXR95884_e
   Apnnox [cytosol] <=> Apnnox [extracellular space]

2265. MNXR95890_e
   Braun apolipoprotein [extracellular space] + Braun lipoprotein signal peptide [extracellular space] <=> Diglyceride Braun prolipoprotein [cytosol] + H2O [cytosol]

2266. MNXR95896_e
   Appnn [cytosol] <=> Appnn [extracellular space]

2267. MNXR95899_e
   Aprgstrn [cytosol] <=> Aprgstrn [extracellular space]

2268. MNXR95902_e
   adenosine 5'-phosphosulfate [cytosol] <=> adenosine 5'-phosphosulfate [extracellular space]

2269. MNXR95905_e
   Aqcobal [cytosol] <=> Aqcobal [extracellular space]

2270. MNXR95914_e
   arachidyl coenzyme A [cytosol] <=> arachidyl coenzyme A [extracellular space]

2271. MNXR95916_e
   Arachcrn [cytosol] <=> Arachcrn [extracellular space]

2272. MNXR95921_e
   eicosanoate [cytosol] <=> eicosanoate [extracellular space]

2273. MNXR95947_e
   H(+) [cytosol] + N(omega)-phospho-L-arginine [cytosol] <=> H(+) [extracellular space] + N(omega)-phospho-L-arginine [extracellular space]

2274. MNXR142931_e
   N(omega)-phospho-L-arginine [cytosol] <=> N(omega)-phospho-L-arginine [extracellular space]

2275. MNXR95963_e
   Arsenate AsHO4 [cytosol] <=> Arsenate AsHO4 [extracellular space]

2276. MNXR95965_e
   Arsenite AsH3O3 [cytosol] <=> Arsenite AsH3O3 [extracellular space]

2277. MNXR96081_e
   D-aspartate [cytosol] <=> D-aspartate [extracellular space]

2278. MNXR134804_e
   H(+) [cytosol] + ADP [cytosol] + phosphate [cytosol] + D-aspartate [cytosol] <=> H2O [cytosol] + ATP [cytosol] + D-aspartate [extracellular space]

2279. MNXR137053_e
   H(+) [cytosol] + D-aspartate [cytosol] <=> H(+) [extracellular space] + D-aspartate [extracellular space]

2280. MNXR96098_e
   L-aspartate 4-semialdehyde [cytosol] <=> L-aspartate 4-semialdehyde [extracellular space]

2281. MNXR96123_e
   ATP [cytosol] + ADP [extracellular space] <=> ADP [cytosol] + ATP [extracellular space]

2282. MNXR96124_e
   AMP [cytosol] + ATP [extracellular space] <=> ATP [cytosol] + AMP [extracellular space]

2283. MNXR96125_e
   H(+) [cytosol] + AMP [cytosol] + ATP [extracellular space] <=> ATP [cytosol] + H(+) [extracellular space] + AMP [extracellular space]

2284. MNXR96133_e
   H2O [cytosol] + ATP [cytosol] <=> H(+) [cytosol] + ADP [cytosol] + phosphate [cytosol] + 2 H(+) [extracellular space]

2285. MNXR96134_e
   3 H2O [cytosol] + 3 ATP [cytosol] <=> 3 H(+) [cytosol] + 3 ADP [cytosol] + 3 phosphate [cytosol] + 10 H(+) [extracellular space]

2286. MNXR96135_e
   3 H(+) [cytosol] + ADP [extracellular space] + phosphate [extracellular space] <=> 3 H(+) [extracellular space] + H2O [extracellular space] + ATP [extracellular space]

2287. MNXR96136_e
   H2O [cytosol] + ATP [cytosol] <=> H(+) [cytosol] + ADP [cytosol] + phosphate [cytosol] + 4 H(+) [extracellular space]

2288. MNXR96137_e
   3 H2O [cytosol] + 3 ATP [cytosol] <=> 3 H(+) [cytosol] + 3 ADP [cytosol] + 3 phosphate [cytosol] + 14 H(+) [extracellular space]

2289. MNXR96138_e
   3 H(+) [cytosol] + ADP [cytosol] + ATP [extracellular space] <=> ATP [cytosol] + 3 H(+) [extracellular space] + ADP [extracellular space]

2290. MNXR96139_e
   H(+) [cytosol] + ADP [cytosol] + ATP [extracellular space] <=> ATP [cytosol] + H(+) [extracellular space] + ADP [extracellular space]

2291. MNXR96140_e
   ATP [cytosol] <=> ATP [extracellular space]

2292. MNXR96144_e
   Gold-Au [cytosol] + H2O [cytosol] + ATP [cytosol] <=> H(+) [cytosol] + ADP [cytosol] + phosphate [cytosol] + Gold-Au [extracellular space]

2293. MNXR96147_e
   Avite2 [cytosol] <=> Avite2 [extracellular space]

2294. MNXR96149_e
   Asn X Ser FSLASH Thr [cytosol] <=> Asn X Ser FSLASH Thr [extracellular space]

2295. MNXR96226_e
   3-hydroxybutyrylcarnitine [cytosol] <=> 3-hydroxybutyrylcarnitine [extracellular space]

2296. MNXR96263_e
   Biocyt [cytosol] <=> Biocyt [extracellular space]

2297. MNXR96313_e
   methylbimane [cytosol] <=> methylbimane [extracellular space]

2298. MNXR96328_e
   H(+) [cytosol] + R R 2 3 Butanediol [cytosol] <=> H(+) [extracellular space] + R R 2 3 Butanediol [extracellular space]

2299. MNXR96329_e
   R R 2 3 Butanediol [cytosol] <=> R R 2 3 Butanediol [extracellular space]

2300. MNXR96338_e
   butan-1-ol [cytosol] <=> butan-1-ol [extracellular space]

2301. MNXR96339_e
   H(+) [cytosol] + butan-1-ol [cytosol] <=> H(+) [extracellular space] + butan-1-ol [extracellular space]

2302. MNXR96350_e
   H(+) [cytosol] + ADP [cytosol] + butanesulfonate [cytosol] + phosphate [cytosol] <=> H2O [cytosol] + ATP [cytosol] + butanesulfonate [extracellular space]

2303. MNXR96351_e
   butanesulfonate [cytosol] <=> butanesulfonate [extracellular space]

2304. MNXR137078_e
   H(+) [cytosol] + butanesulfonate [cytosol] <=> H(+) [extracellular space] + butanesulfonate [extracellular space]

2305. MNXR96355_e
   beta-tocopherol [cytosol] <=> beta-tocopherol [extracellular space]

2306. MNXR96360_e
   H(+) [cytosol] + benzyl alcohol [cytosol] <=> H(+) [extracellular space] + benzyl alcohol [extracellular space]

2307. MNXR96361_e
   benzyl alcohol [cytosol] <=> benzyl alcohol [extracellular space]

2308. MNXR96363_e
   H(+) [cytosol] + benzaldehyde [cytosol] <=> H(+) [extracellular space] + benzaldehyde [extracellular space]

2309. MNXR96364_e
   benzaldehyde [cytosol] <=> benzaldehyde [extracellular space]

2310. MNXR96370_e
   benzoate [cytosol] <=> benzoate [extracellular space]

2311. MNXR96371_e
   H(+) [cytosol] + benzoate [cytosol] <=> H(+) [extracellular space] + benzoate [extracellular space]

2312. MNXR96374_e
   Sebacoyl carnitine; decanedioyl carnitin [cytosol] <=> Sebacoyl carnitine; decanedioyl carnitin [extracellular space]

2313. MNXR96389_e
   Hdd2crn [cytosol] <=> Hdd2crn [extracellular space]

2314. MNXR96394_e
   Stcrn [cytosol] <=> Stcrn [extracellular space]

2315. MNXR96397_e
   Odecrn [cytosol] <=> Odecrn [extracellular space]

2316. MNXR96402_e
   C226coa [cytosol] <=> C226coa [extracellular space]

2317. MNXR96404_e
   C226crn [cytosol] <=> C226crn [extracellular space]

2318. MNXR96415_e
   O-butanoyl-(R)-carnitine [cytosol] <=> O-butanoyl-(R)-carnitine [extracellular space]

2319. MNXR96416_e
   O-succinylcarnitine [cytosol] <=> O-succinylcarnitine [extracellular space]

2320. MNXR96424_e
   Adipoyl carnitine; 5-Carboxypentanoyl carnitine [cytosol] <=> Adipoyl carnitine; 5-Carboxypentanoyl carnitine [extracellular space]

2321. MNXR96426_e
   C8:1fatty acyl-carnitine, derived from C18:4 [cytosol] <=> C8:1fatty acyl-carnitine, derived from C18:4 [extracellular space]

2322. MNXR96427_e
   C8:1fatty acyl-carnitine, derived from C18:3 [cytosol] <=> C8:1fatty acyl-carnitine, derived from C18:3 [extracellular space]

2323. MNXR96431_e
   Suberyl carnitine; octanedioyl carnitine [cytosol] <=> Suberyl carnitine; octanedioyl carnitine [extracellular space]

2324. MNXR96433_e
   Dmnoncrn [cytosol] <=> Dmnoncrn [extracellular space]

2325. MNXR96451_e
   H(+) [cytosol] + L-Carnosine [cytosol] <=> H(+) [extracellular space] + L-Carnosine [extracellular space]

2326. MNXR96453_e
   L-Carnosine [cytosol] <=> L-Carnosine [extracellular space]

2327. MNXR96452_e
   carveol [cytosol] <=> carveol [extracellular space]

Subsystem: Transport